A KEGG organism pathway
Organism: Legionella pneumophila subsp. pneumophila Lorraine (serogroup 1) (Prokaryotes > Bacteria > other Gammaproteobacteria > Legionella)
The steps and any description are KEGG's general ones. This genome's genes are matched to them by orthology.

Reactions:
* L-Selenocysteine => L-Alanine + Hydrogen selenide. L-Selenocysteine + Reduced acceptor <=> Hydrogen selenide + L-Alanine + Acceptor (R03599, EC 4.4.1.16). Catalysed by cysteine desulfurase / selenocysteine lyase: sufS (LPO_0676).
* L-Selenocystathionine => Selenohomocysteine. L-Selenocystathionine + H2O <=> Selenohomocysteine + Ammonia + Pyruvate (R04941, EC 4.4.1.13). Catalysed by cysteine-S-conjugate beta-lyase: metB (LPO_0971).
* L-Selenomethionine => Selenomethionyl-tRNA(Met). ATP + L-Selenomethionine + tRNA(Met) <=> AMP + Diphosphate + Selenomethionyl-tRNA(Met) (R04773, EC 6.1.1.10). Catalysed by methionyl-tRNA synthetase: metG (LPO_3187), LPO_2064.
* Selenite => Hydrogen selenide. Hydrogen selenide + 3 NADP+ + 3 H2O <=> Selenite + 3 NADPH + 5 H+ (R03596, EC 1.8.1.9). Catalysed by thioredoxin reductase (NADPH): trxB (LPO_1812).
* Methylselenic acid => Methaneselenol. 2 NADPH + 2 H+ + Methylselenic acid <=> 2 NADP+ + 2 H2O + Methaneselenol (R09372, EC 1.8.1.9). Catalysed by thioredoxin reductase (NADPH): trxB.

This pathway is Selenocompound metabolism - Legionella pneumophila subsp. pneumophila Lorraine (serogroup 1).
KEGG pathway lpo00450
Class: Metabolism > Metabolism of other amino acids
